Glycerophospholipid metabolism in Citrobacter koseri (part 1 of 2)
Subsystem of Citrobacter koseri ATCC BAA-895 (cgj-tang/MAMBO_MCMC_run), a genome-scale metabolic model of Citrobacter koseri. It holds 224 reactions and 29 genes.
The model file names no subsystems; reactions are grouped by the subsystem or pathway that their identifiers have in BiGG, VMH, KEGG or MetaCyc, so a group may be only a fragment of its pathway.

1. 1,3-propanediol dehydrogenase, reversible (13PPDHr), EC 1.1.1.202
   3-Hydroxypropanal + H+ + NADH <-> Propane-1,3-diol + NAD+  (cytosol)
   Genes: 6666666.58943.peg.3851

2. 14-methyl-hexa-decanoyl-ACP[acyl-carrier-protein] transferase (AIHPDCOATA), EC 2.3.1.180
   14-methyl-hexa-decanoyl-ACP + CoA <-> acyl carrier protein + fa12coa,Anteiso-C17:0 CoA Anteisoheptadecanoyl-CoA  (cytosol)
   Genes: 6666666.58943.peg.761 or 6666666.58943.peg.1692 or 6666666.58943.peg.755 or 6666666.58943.peg.759

3. 2-methylbutanoyl-CoA[acyl-carrier-protein] transferase (2MBCOATA), EC 2.3.1.180
   2-methylbutanoyl-CoA(4-) + acyl carrier protein <-> 2-methylbutanoyl-ACP,2-methylbutyryl-ACP + CoA  (cytosol)
   Genes: 6666666.58943.peg.761 or 6666666.58943.peg.1692 or 6666666.58943.peg.755 or 6666666.58943.peg.759

4. 12-methyl-tetra-decanoyl-ACP[acyl-carrier-protein] transferase (AIPDCOATA), EC 2.3.1.180
   12-methyl-tetra-decanoyl-ACP + CoA <-> acyl carrier protein + fa4coa,Anteiso-C15:0 CoA Anteisopentadecanoyl-CoA  (cytosol)
   Genes: 6666666.58943.peg.761 or 6666666.58943.peg.1692 or 6666666.58943.peg.755 or 6666666.58943.peg.759

5. 2-methylpropionyl-CoA[acyl-carrier-protein] transferase (IBCOATA), EC 2.3.1.180
   acyl carrier protein + isobutyryl-CoA(4-) <-> 2-methylpropionyl-ACP,isobutyryl-ACP + CoA  (cytosol)
   Genes: 6666666.58943.peg.761 or 6666666.58943.peg.1692 or 6666666.58943.peg.755 or 6666666.58943.peg.759

6. 14-methyl-pentadecanoyl-ACP[acyl-carrier-protein] transferase (IHDCOATA), EC 2.3.1.180
   14-methyl-pentadecanoyl-ACP + CoA <-> acyl carrier protein + fa6coa,Iso-C16:0 CoA Isohexadecanoyl-CoA  (cytosol)
   Genes: 6666666.58943.peg.761 or 6666666.58943.peg.1692 or 6666666.58943.peg.755 or 6666666.58943.peg.759

7. 15-methyl-hexa-decanoyl-ACP[acyl-carrier-protein] transferase (IHPDCOATA), EC 2.3.1.180
   15-methyl-hexa-decanoyl-ACP + CoA <-> acyl carrier protein + fa11coa, Iso-C17:0 CoA Isoheptadecanoyl-CoA  (cytosol)
   Genes: 6666666.58943.peg.761 or 6666666.58943.peg.1692 or 6666666.58943.peg.755 or 6666666.58943.peg.759

8. 13-methyl-tetra-decanoyl-ACP[acyl-carrier-protein] transferase (IPDCOATA), EC 2.3.1.180
   13-methyl-tetra-decanoyl-ACP + CoA <-> acyl carrier protein + fa3coa,Iso-C15:0 CoA Isopentadecanoyl-CoA  (cytosol)
   Genes: 6666666.58943.peg.761 or 6666666.58943.peg.1692 or 6666666.58943.peg.755 or 6666666.58943.peg.759

9. 12-methyl-tridecanoyl-ACP[acyl-carrier-protein] transferase (ITDCOATA), EC 2.3.1.180
   12-methyl-tridecanoyl-ACP + CoA <-> acyl carrier protein + fa1coa,Iso-C14:0 CoA Isotetradecanoyl-CoA  (cytosol)
   Genes: 6666666.58943.peg.761 or 6666666.58943.peg.1692 or 6666666.58943.peg.755 or 6666666.58943.peg.759

10. 3-methylbutanoyl-CoA[acyl-carrier-protein] transferase (IVCOATA), EC 2.3.1.180
   acyl carrier protein + Isovaleryl-CoA <-> 3-methylbutanoyl-ACP,isovaleryl-ACP + CoA  (cytosol)
   Genes: 6666666.58943.peg.761 or 6666666.58943.peg.1692 or 6666666.58943.peg.755 or 6666666.58943.peg.759

11. hexadecanoyl-ACP[acyl-carrier-protein] transferase (PMTCOATA), EC 2.3.1.180
   CoA + Palmitoyl-ACP (n-C16:0ACP) <-> acyl carrier protein + Palmitoyl-CoA (n-C16:0CoA)  (cytosol)
   Genes: 6666666.58943.peg.761 or 6666666.58943.peg.1692 or 6666666.58943.peg.755 or 6666666.58943.peg.759

12. stearyl-ACP[acyl-carrier-protein] transferase (STCOATA), EC 2.3.1.180
   CoA + Octadecanoyl-ACP (n-C18:0ACP) <-> acyl carrier protein + Stearoyl-CoA (n-C18:0CoA)  (cytosol)
   Genes: 6666666.58943.peg.761 or 6666666.58943.peg.1692 or 6666666.58943.peg.755 or 6666666.58943.peg.759

13. tetradecanoyl-ACP[acyl-carrier-protein] transferase (TDCOATA), EC 2.3.1.180
   CoA + Myristoyl-ACP (n-C14:0ACP) <-> acyl carrier protein + Tetradecanoyl-CoA (n-C14:0CoA)  (cytosol)
   Genes: 6666666.58943.peg.761 or 6666666.58943.peg.1692 or 6666666.58943.peg.755 or 6666666.58943.peg.759

14. myristoyl-1-acylglycerol-3-phosphate O-acyltransferase (ACOAAGPAT140), EC 2.3.1.51
   1-tetradecanoyl-sn-glycerol 3-phosphate + Tetradecanoyl-CoA (n-C14:0CoA) -> CoA + 1,2-ditetradecanoyl-sn-glycerol 3-phosphate  (cytosol)
   Genes: 6666666.58943.peg.3798 or 6666666.58943.peg.2717

15. CDP-diacylglycerol synthetase (n-C14:0) (DASYN140), EC 2.7.7.41
   CTP + H+ + 1,2-ditetradecanoyl-sn-glycerol 3-phosphate -> CDP-1,2-ditetradecanoylglycerol + Diphosphate  (cytosol)
   Genes: 6666666.58943.peg.2749

16. CDP-Diacylglycerol pyrophostatase (n-C14:0) (CDAPPA140), EC 3.6.1.26
   CDP-1,2-ditetradecanoylglycerol + H2O -> CMP + 2 H+ + 1,2-ditetradecanoyl-sn-glycerol 3-phosphate  (cytosol)
   Genes: 6666666.58943.peg.2654

17. Phospholipase A1 (phosphatidate, n-C14:0) (PLIPA1A140), EC 3.1.1.32
   H2O + 1,2-ditetradecanoyl-sn-glycerol 3-phosphate -> 2-tetradecanoyl-sn-glycerol 3-phosphate + tetradecanoate (n-C14:0)  (cytosol)
   Genes: 6666666.58943.peg.136

18. Lysophospholipase L2 (2-acylglycerophosphotidate, n-C14:0) (LPLIPAL2A140), EC 3.1.1.5
   2-tetradecanoyl-sn-glycerol 3-phosphate + H2O -> Glycerol 3-phosphate + 2 H+ + tetradecanoate (n-C14:0)  (cytosol)
   Genes: 6666666.58943.peg.140

19. glycerol-3-phosphate acyltransferase (C12:0) (G3PAT120), EC 2.3.1.15
   Dodecanoyl-ACP (n-C12:0ACP) + Glycerol 3-phosphate -> 1-acyl-sn-glycerol 3-phosphate(2-) + acyl carrier protein  (cytosol)
   Genes: (6666666.58943.peg.3833 and 6666666.58943.peg.1694) or 6666666.58943.peg.3350

20. 1-tetradecanoyl-sn-glycerol 3-phosphate O-acyltransferase (n-C12:0) (AGPAT120), EC 2.3.1.51
   1-acyl-sn-glycerol 3-phosphate(2-) + Dodecanoyl-ACP (n-C12:0ACP) -> acyl carrier protein + 1,2-didodecanoyl-sn-glycerol 3-phosphate  (cytosol)
   Genes: 6666666.58943.peg.3798 or 6666666.58943.peg.2717

21. CDP-diacylglycerol synthetase (n-C12:0) (DASYN120), EC 2.7.7.41
   CTP + H+ + 1,2-didodecanoyl-sn-glycerol 3-phosphate -> CDP-1,2-didodecanoylglycerol + Diphosphate  (cytosol)
   Genes: 6666666.58943.peg.2749

22. CDP-Diacylglycerol pyrophostatase (n-C12:0) (CDAPPA120), EC 3.6.1.26
   CDP-1,2-didodecanoylglycerol + H2O -> CMP + 2 H+ + 1,2-didodecanoyl-sn-glycerol 3-phosphate  (cytosol)
   Genes: 6666666.58943.peg.2654

23. Phospholipase A1 (phosphatidate, n-C12:0) (PLIPA1A120), EC 3.1.1.32
   H2O + 1,2-didodecanoyl-sn-glycerol 3-phosphate -> 2-dodecanoyl-sn-glycerol 3-phosphate + laurate  (cytosol)
   Genes: 6666666.58943.peg.136

24. Lysophospholipase L2 (2-acylglycerophosphotidate, n-C12:0) (LPLIPAL2A120), EC 3.1.1.5
   2-dodecanoyl-sn-glycerol 3-phosphate + H2O -> laurate + Glycerol 3-phosphate + 2 H+  (cytosol)
   Genes: 6666666.58943.peg.140

25. glycerol-3-phosphate acyltransferase (C14:0) (G3PAT140), EC 2.3.1.15
   Glycerol 3-phosphate + Myristoyl-ACP (n-C14:0ACP) -> 1-tetradecanoyl-sn-glycerol 3-phosphate + acyl carrier protein  (cytosol)
   Genes: (6666666.58943.peg.3833 and 6666666.58943.peg.1694) or 6666666.58943.peg.3350

26. 1-tetradecanoyl-sn-glycerol 3-phosphate O-acyltransferase (n-C14:0) (AGPAT140), EC 2.3.1.51
   1-tetradecanoyl-sn-glycerol 3-phosphate + Myristoyl-ACP (n-C14:0ACP) -> acyl carrier protein + 1,2-ditetradecanoyl-sn-glycerol 3-phosphate  (cytosol)
   Genes: 6666666.58943.peg.3798 or 6666666.58943.peg.2717

27. Phospholipase A2 (phosphatidate, n-C14:0) (PLIPA2A140), EC 3.1.1.4
   H2O + 1,2-ditetradecanoyl-sn-glycerol 3-phosphate -> 1-tetradecanoyl-sn-glycerol 3-phosphate + H+ + tetradecanoate (n-C14:0)  (cytosol)
   Genes: 6666666.58943.peg.136

28. Lysophospholipase L1 (2-acylglycerophosphotidate, n-C14:0) (LPLIPAL1A140), EC 3.1.1.5
   1-tetradecanoyl-sn-glycerol 3-phosphate + H2O -> Glycerol 3-phosphate + H+ + tetradecanoate (n-C14:0)  (cytosol)
   Genes: 6666666.58943.peg.140

29. glycerol-3-phosphate acyltransferase (C14:1) (G3PAT141), EC 2.3.1.15
   Glycerol 3-phosphate + cis-tetradec-7-enoyl-[acyl-carrier protein] (n-C14:1) -> 1-tetradec-7-enoyl-sn-glycerol 3-phosphate + acyl carrier protein  (cytosol)
   Genes: (6666666.58943.peg.3833 and 6666666.58943.peg.1694) or 6666666.58943.peg.3350

30. 1-tetradec-7-enoyl-sn-glycerol 3-phosphate O-acyltransferase (n-C14:1) (AGPAT141), EC 2.3.1.51
   1-tetradec-7-enoyl-sn-glycerol 3-phosphate + cis-tetradec-7-enoyl-[acyl-carrier protein] (n-C14:1) -> acyl carrier protein + 1,2-ditetradec-7-enoyl-sn-glycerol 3-phosphate  (cytosol)
   Genes: 6666666.58943.peg.3798 or 6666666.58943.peg.2717

31. CDP-diacylglycerol synthetase (n-C14:1) (DASYN141), EC 2.7.7.41
   CTP + H+ + 1,2-ditetradec-7-enoyl-sn-glycerol 3-phosphate -> CDP-1,2-ditetradec-7-enoylglycerol + Diphosphate  (cytosol)
   Genes: 6666666.58943.peg.2749

32. CDP-Diacylglycerol pyrophostatase (n-C14:1) (CDAPPA141), EC 3.6.1.26
   CDP-1,2-ditetradec-7-enoylglycerol + H2O -> CMP + 2 H+ + 1,2-ditetradec-7-enoyl-sn-glycerol 3-phosphate  (cytosol)
   Genes: 6666666.58943.peg.2654

33. Phospholipase A1 (phosphatidate, n-C14:1) (PLIPA1A141), EC 3.1.1.32
   H2O + 1,2-ditetradec-7-enoyl-sn-glycerol 3-phosphate -> 2-tetradec-7-enoyl-sn-glycerol 3-phosphate + tetradecenoate (n-C14:1)  (cytosol)
   Genes: 6666666.58943.peg.136

34. Lysophospholipase L2 (2-acylglycerophosphotidate, n-C14:1) (LPLIPAL2A141), EC 3.1.1.5
   2-tetradec-7-enoyl-sn-glycerol 3-phosphate + H2O -> Glycerol 3-phosphate + 2 H+ + tetradecenoate (n-C14:1)  (cytosol)
   Genes: 6666666.58943.peg.140

35. glycerol-3-phosphate acyltransferase (C16:0) (G3PAT160), EC 2.3.1.15
   Glycerol 3-phosphate + Palmitoyl-ACP (n-C16:0ACP) -> 1-hexadecanoyl-sn-glycerol 3-phosphate + acyl carrier protein  (cytosol)
   Genes: (6666666.58943.peg.3833 and 6666666.58943.peg.1694) or 6666666.58943.peg.3350

36. palmitoyl-1-acylglycerol-3-phosphate O-acyltransferase (ACOAAGPAT160), EC 2.3.1.51
   1-hexadecanoyl-sn-glycerol 3-phosphate + Palmitoyl-CoA (n-C16:0CoA) -> CoA + 1,2-dihexadecanoyl-sn-glycerol 3-phosphate  (cytosol)
   Genes: 6666666.58943.peg.3798 or 6666666.58943.peg.2717

37. CDP-diacylglycerol synthetase (n-C16:0) (DASYN160), EC 2.7.7.41
   CTP + H+ + 1,2-dihexadecanoyl-sn-glycerol 3-phosphate -> CDP-1,2-dihexadecanoylglycerol + Diphosphate  (cytosol)
   Genes: 6666666.58943.peg.2749

38. CDP-Diacylglycerol pyrophostatase (n-C16:0) (CDAPPA160), EC 3.6.1.26
   CDP-1,2-dihexadecanoylglycerol + H2O -> CMP + 2 H+ + 1,2-dihexadecanoyl-sn-glycerol 3-phosphate  (cytosol)
   Genes: 6666666.58943.peg.2654

39. Phospholipase A1 (phosphatidate, n-C16:0) (PLIPA1A160), EC 3.1.1.32
   H2O + 1,2-dihexadecanoyl-sn-glycerol 3-phosphate -> 2-hexadecanoyl-sn-glycerol 3-phosphate + Hexadecanoate (n-C16:0)  (cytosol)
   Genes: 6666666.58943.peg.136

40. Lysophospholipase L2 (2-acylglycerophosphotidate, n-C16:0) (LPLIPAL2A160), EC 3.1.1.5
   2-hexadecanoyl-sn-glycerol 3-phosphate + H2O -> Glycerol 3-phosphate + 2 H+ + Hexadecanoate (n-C16:0)  (cytosol)
   Genes: 6666666.58943.peg.140

41. glycerol-3-phosphate acyltransferase (C16:1) (G3PAT161), EC 2.3.1.15
   Glycerol 3-phosphate + cis-hexadec-9-enoyl-[acyl-carrier protein] (n-C16:1) -> 1-hexadec-9-enoyl-sn-glycerol 3-phosphate + acyl carrier protein  (cytosol)
   Genes: (6666666.58943.peg.3833 and 6666666.58943.peg.1694) or 6666666.58943.peg.3350

42. 1-hexadec-7-enoyl-sn-glycerol 3-phosphate O-acyltransferase (n-C16:1) (AGPAT161), EC 2.3.1.51
   1-hexadec-9-enoyl-sn-glycerol 3-phosphate + cis-hexadec-9-enoyl-[acyl-carrier protein] (n-C16:1) -> acyl carrier protein + 1,2-dihexadec-9-enoyl-sn-glycerol 3-phosphate  (cytosol)
   Genes: 6666666.58943.peg.3798 or 6666666.58943.peg.2717

43. CDP-diacylglycerol synthetase (n-C16:1) (DASYN161), EC 2.7.7.41
   CTP + H+ + 1,2-dihexadec-9-enoyl-sn-glycerol 3-phosphate -> CDP-1,2-dihexadec-9-enoylglycerol + Diphosphate  (cytosol)
   Genes: 6666666.58943.peg.2749

44. CDP-Diacylglycerol pyrophostatase (n-C16:1) (CDAPPA161), EC 3.6.1.26
   CDP-1,2-dihexadec-9-enoylglycerol + H2O -> CMP + 2 H+ + 1,2-dihexadec-9-enoyl-sn-glycerol 3-phosphate  (cytosol)
   Genes: 6666666.58943.peg.2654

45. Phospholipase A1 (phosphatidate, n-C16:1) (PLIPA1A161), EC 3.1.1.32
   H2O + 1,2-dihexadec-9-enoyl-sn-glycerol 3-phosphate -> 2-hexadec-9-enoyl-sn-glycerol 3-phosphate + Hexadecenoate (n-C16:1)  (cytosol)
   Genes: 6666666.58943.peg.136

46. Lysophospholipase L2 (2-acylglycerophosphotidate, n-C16:1) (LPLIPAL2A161), EC 3.1.1.5
   2-hexadec-9-enoyl-sn-glycerol 3-phosphate + H2O -> Glycerol 3-phosphate + 2 H+ + Hexadecenoate (n-C16:1)  (cytosol)
   Genes: 6666666.58943.peg.140

47. glycerol-3-phosphate acyltransferase (C18:0) (G3PAT180), EC 2.3.1.15
   Glycerol 3-phosphate + Octadecanoyl-ACP (n-C18:0ACP) -> 1-octadecanoyl-sn-glycerol 3-phosphate + acyl carrier protein  (cytosol)
   Genes: (6666666.58943.peg.3833 and 6666666.58943.peg.1694) or 6666666.58943.peg.3350

48. stearoyl-1-acylglycerol-3-phosphate O-acyltransferase (ACOAAGPAT180), EC 2.3.1.51
   1-octadecanoyl-sn-glycerol 3-phosphate + Stearoyl-CoA (n-C18:0CoA) -> CoA + 1,2-dioctadecanoyl-sn-glycerol 3-phosphate  (cytosol)
   Genes: 6666666.58943.peg.3798 or 6666666.58943.peg.2717

49. CDP-diacylglycerol synthetase (n-C18:0) (DASYN180), EC 2.7.7.41
   CTP + H+ + 1,2-dioctadecanoyl-sn-glycerol 3-phosphate -> CDP-1,2-dioctadecanoylglycerol + Diphosphate  (cytosol)
   Genes: 6666666.58943.peg.2749

50. CDP-Diacylglycerol pyrophostatase (n-C18:0) (CDAPPA180), EC 3.6.1.26
   CDP-1,2-dioctadecanoylglycerol + H2O -> CMP + 2 H+ + 1,2-dioctadecanoyl-sn-glycerol 3-phosphate  (cytosol)
   Genes: 6666666.58943.peg.2654

51. Phospholipase A1 (phosphatidate, n-C18:0) (PLIPA1A180), EC 3.1.1.32
   H2O + 1,2-dioctadecanoyl-sn-glycerol 3-phosphate -> 2-octadecanoyl-sn-glycerol 3-phosphate + octadecanoate (n-C18:0)  (cytosol)
   Genes: 6666666.58943.peg.136

52. Lysophospholipase L2 (2-acylglycerophosphotidate, n-C18:0) (LPLIPAL2A180), EC 3.1.1.5
   2-octadecanoyl-sn-glycerol 3-phosphate + H2O -> Glycerol 3-phosphate + 2 H+ + octadecanoate (n-C18:0)  (cytosol)
   Genes: 6666666.58943.peg.140

53. glycerol-3-phosphate acyltransferase (C18:1) (G3PAT181), EC 2.3.1.15
   Glycerol 3-phosphate + cis-octadec-11-enoyl-[acyl-carrier protein] (n-C18:1) -> 1-octadec-11-enoyl-sn-glycerol 3-phosphate + acyl carrier protein  (cytosol)
   Genes: (6666666.58943.peg.3833 and 6666666.58943.peg.1694) or 6666666.58943.peg.3350

54. 1-octadec-7-enoyl-sn-glycerol 3-phosphate O-acyltransferase (n-C18:1) (AGPAT181), EC 2.3.1.51
   1-octadec-11-enoyl-sn-glycerol 3-phosphate + cis-octadec-11-enoyl-[acyl-carrier protein] (n-C18:1) -> acyl carrier protein + 1,2-dioctadec-11-enoyl-sn-glycerol 3-phosphate  (cytosol)
   Genes: 6666666.58943.peg.3798 or 6666666.58943.peg.2717

55. CDP-diacylglycerol synthetase (n-C18:1) (DASYN181), EC 2.7.7.41
   CTP + H+ + 1,2-dioctadec-11-enoyl-sn-glycerol 3-phosphate -> CDP-1,2-dioctadec-11-enoylglycerol + Diphosphate  (cytosol)
   Genes: 6666666.58943.peg.2749

56. CDP-Diacylglycerol pyrophostatase (n-C18:1) (CDAPPA181), EC 3.6.1.26
   CDP-1,2-dioctadec-11-enoylglycerol + H2O -> CMP + 2 H+ + 1,2-dioctadec-11-enoyl-sn-glycerol 3-phosphate  (cytosol)
   Genes: 6666666.58943.peg.2654

57. Phospholipase A1 (phosphatidate, n-C18:1) (PLIPA1A181), EC 3.1.1.32
   H2O + 1,2-dioctadec-11-enoyl-sn-glycerol 3-phosphate -> 2-octadec-11-enoyl-sn-glycerol 3-phosphate + octadecenoate (n-C18:1)  (cytosol)
   Genes: 6666666.58943.peg.136

58. Lysophospholipase L2 (2-acylglycerophosphotidate, n-C18:1) (LPLIPAL2A181), EC 3.1.1.5
   2-octadec-11-enoyl-sn-glycerol 3-phosphate + H2O -> Glycerol 3-phosphate + 2 H+ + octadecenoate (n-C18:1)  (cytosol)
   Genes: 6666666.58943.peg.140

59. anteisopentadecanoyl-glycerol-3-phosphate O-acyltransferase (G3PATAI15), EC 2.3.1.15
   fa4coa,Anteiso-C15:0 CoA Anteisopentadecanoyl-CoA + Glycerol 3-phosphate + H+ -> 1-anteisopentadecanoyl-sn-glycerol 3-phosphate (12-methyl-tetradecanoyl, anteiso-C15) + CoA  (cytosol)
   Genes: (6666666.58943.peg.3833 and 6666666.58943.peg.1694) or 6666666.58943.peg.3350

60. anteisopentadecanoyl-1-acylglycerol-3-phosphate O-acyltransferase (ACOAAGPATAI15), EC 2.3.1.51
   1-anteisopentadecanoyl-sn-glycerol 3-phosphate (12-methyl-tetradecanoyl, anteiso-C15) + fa4coa,Anteiso-C15:0 CoA Anteisopentadecanoyl-CoA -> CoA + H+ + 1,2-dianteisopentadecanoyl-sn-glycerol 3-phosphate (12-methyl-tetradecanoyl, anteiso-C15)  (cytosol)
   Genes: 6666666.58943.peg.3798 or 6666666.58943.peg.2717

61. anteisopentadecanoyl-phosphatidate cytidylyltransferase (DASYNAI15), EC 2.7.7.41
   CTP + H+ + 1,2-dianteisopentadecanoyl-sn-glycerol 3-phosphate (12-methyl-tetradecanoyl, anteiso-C15) -> CDP-1,2-dianteisopentadecanoylglycerol (12-methyl-tetradecanoyl, anteiso-C15) + Diphosphate  (cytosol)
   Genes: 6666666.58943.peg.2749

62. anteisopentadecanoyl-CDPdiacylglycerolsn-glycerol-3-phosphate 3-phosphatidyltransferase (PGSAAI15), EC 2.7.8.5
   CDP-1,2-dianteisopentadecanoylglycerol (12-methyl-tetradecanoyl, anteiso-C15) + Glycerol 3-phosphate -> CMP + H+ + Phosphatidylglycerophosphate (12-methyl-tetradecanoyl, anteiso-C15)  (cytosol)
   Genes: 6666666.58943.peg.903

63. anteisopentadecanoyl-Phosphatidylglycerophosphate phosphohydrolase (PGPPAI15), EC 3.1.3.27
   H2O + Phosphatidylglycerophosphate (12-methyl-tetradecanoyl, anteiso-C15) -> Phosphatidylglycerol (12-methyl-tetradecanoyl, anteiso-C15) + phosphate  (cytosol)
   Genes: 6666666.58943.peg.1183 or 6666666.58943.peg.2364

64. anteisopentadecanoyl-cardiolipin synthase (CLPNSAI15), EC 2.7.8.-
   2 Phosphatidylglycerol (12-methyl-tetradecanoyl, anteiso-C15) <-> cardiolipin (12-methyl-tetradecanoyl, anteiso-C15) + Glycerol  (cytosol)
   Genes: 6666666.58943.peg.2010 or 6666666.58943.peg.1739 or 6666666.58943.peg.1155

65. myristoyl-cardiolipin synthase (CLPNS140), EC 2.7.8.-
   2 Phosphatidylglycerol (ditetradecanoyl, n-C14:0) <-> cardiolipin (tetratetradecanoyl, n-C14:0) + Glycerol  (cytosol)
   Genes: 6666666.58943.peg.2010 or 6666666.58943.peg.1739 or 6666666.58943.peg.1155

66. palmitoyl-cardiolipin synthase (CLPNS160), EC 2.7.8.-
   2 Phosphatidylglycerol (dihexadecanoyl, n-C16:0) <-> cardiolipin (tetrahexadecanoyl, n-C16:0) + Glycerol  (cytosol)
   Genes: 6666666.58943.peg.2010 or 6666666.58943.peg.1739 or 6666666.58943.peg.1155

67. stearoyl-cardiolipin synthase (CLPNS180), EC 2.7.8.-
   2 Phosphatidylglycerol (dioctadecanoyl, n-C18:0) <-> cardiolipin (tetraoctadecanoyl, n-C18:0) + Glycerol  (cytosol)
   Genes: 6666666.58943.peg.2010 or 6666666.58943.peg.1739 or 6666666.58943.peg.1155

68. anteisoheptadecanoyl-cardiolipin synthase (CLPNSAI17), EC 2.7.8.-
   2 Phosphatidylglycerol (14-methyl-hexadecanoyl, anteiso-C17) <-> cardiolipin (14-methyl-hexadecanoyl, anteiso-C17) + Glycerol  (cytosol)
   Genes: 6666666.58943.peg.2010 or 6666666.58943.peg.1739 or 6666666.58943.peg.1155

69. isotetradecanoyl-cardiolipin synthase (CLPNSI14), EC 2.7.8.-
   2 Phosphatidylglycerol (12-methyltridecanoyl, iso-C14) <-> cardiolipin (12-methyl-tridecanoyl, iso-C14) + Glycerol  (cytosol)
   Genes: 6666666.58943.peg.2010 or 6666666.58943.peg.1739 or 6666666.58943.peg.1155

70. isopentadecanoyl-cardiolipin synthase (CLPNSI15), EC 2.7.8.-
   2 Phosphatidylglycerol (13-methyltetradecanoyl, iso-C15) <-> cardiolipin (13-methyl-tetradecanoyl, iso-C15) + Glycerol  (cytosol)
   Genes: 6666666.58943.peg.2010 or 6666666.58943.peg.1739 or 6666666.58943.peg.1155

71. isohexadecanoyl-cardiolipin synthase (CLPNSI16), EC 2.7.8.-
   2 Phosphatidylglycerol (14-methylpentadecanoyl, iso-C16) <-> cardiolipin (14-methyl-pentadecanoyl, iso-C16) + Glycerol  (cytosol)
   Genes: 6666666.58943.peg.2010 or 6666666.58943.peg.1739 or 6666666.58943.peg.1155

72. isoheptadecanoyl-cardiolipin synthase (CLPNSI17), EC 2.7.8.-
   2 Phosphatidylglycerol (15-methyl-hexadecanoyl, iso-C17) <-> cardiolipin (15-methyl-hexadecanoyl, iso-C17) + Glycerol  (cytosol)
   Genes: 6666666.58943.peg.2010 or 6666666.58943.peg.1739 or 6666666.58943.peg.1155

73. anteisopentadecanoyl-CDPdiacylglycerol-serine O-phosphatidyltransferase (PSSAAI15), EC 2.7.8.8
   CDP-1,2-dianteisopentadecanoylglycerol (12-methyl-tetradecanoyl, anteiso-C15) + L-serine -> CMP + H+ + Phosphatidylserine (12-methyl-tetradecanoyl, anteiso-C15)  (cytosol)
   Genes: 6666666.58943.peg.168

74. anteisopentadecanoyl-phosphatidylserine decarboxylase (PSDAI15), EC 4.1.1.65
   H+ + Phosphatidylserine (12-methyl-tetradecanoyl, anteiso-C15) -> CO2 + Phosphatidylethanolamine (12-methyl-tetradecanoyl, anteiso-C15)  (cytosol)
   Genes: 6666666.58943.peg.3170

75. anteisoheptadecanoyl-glycerol-3-phosphate O-acyltransferase (G3PATAI17), EC 2.3.1.15
   fa12coa,Anteiso-C17:0 CoA Anteisoheptadecanoyl-CoA + Glycerol 3-phosphate -> 1-anteisoheptadecanoyl-sn-glycerol 3-phosphate (14-methyl-hexadecanoyl, anteiso-C17) + CoA  (cytosol)
   Genes: (6666666.58943.peg.3833 and 6666666.58943.peg.1694) or 6666666.58943.peg.3350

76. anteisoheptadecanoyl-1-acylglycerol-3-phosphate O-acyltransferase (ACOAAGPATAI17), EC 2.3.1.51
   1-anteisoheptadecanoyl-sn-glycerol 3-phosphate (14-methyl-hexadecanoyl, anteiso-C17) + fa12coa,Anteiso-C17:0 CoA Anteisoheptadecanoyl-CoA -> CoA + 1,2-dianteisoheptadecanoyl-sn-glycerol 3-phosphate (14-methyl-hexadecanoyl, anteiso-C17)  (cytosol)
   Genes: 6666666.58943.peg.3798 or 6666666.58943.peg.2717

77. anteisoheptadecanoyl-phosphatidate cytidylyltransferase (DASYNAI17), EC 2.7.7.41
   CTP + H+ + 1,2-dianteisoheptadecanoyl-sn-glycerol 3-phosphate (14-methyl-hexadecanoyl, anteiso-C17) -> CDP-1,2-dianteisoheptadecanoylglycerol (14-methyl-hexadecanoyl, anteiso-C17) + Diphosphate  (cytosol)
   Genes: 6666666.58943.peg.2749

78. anteisoheptadecanoyl-CDPdiacylglycerolsn-glycerol-3-phosphate 3-phosphatidyltransferase (PGSAAI17), EC 2.7.8.5
   CDP-1,2-dianteisoheptadecanoylglycerol (14-methyl-hexadecanoyl, anteiso-C17) + Glycerol 3-phosphate -> CMP + H+ + Phosphatidylglycerophosphate (14-methyl-hexadecanoyl, anteiso-C17)  (cytosol)
   Genes: 6666666.58943.peg.903

79. anteisoheptadecanoyl-Phosphatidylglycerophosphate phosphohydrolase (PGPPAI17), EC 3.1.3.27
   H2O + Phosphatidylglycerophosphate (14-methyl-hexadecanoyl, anteiso-C17) -> Phosphatidylglycerol (14-methyl-hexadecanoyl, anteiso-C17) + phosphate  (cytosol)
   Genes: 6666666.58943.peg.1183 or 6666666.58943.peg.2364

80. anteisoheptadecanoyl-CDPdiacylglycerol-serine O-phosphatidyltransferase (PSSAAI17), EC 2.7.8.8
   CDP-1,2-dianteisoheptadecanoylglycerol (14-methyl-hexadecanoyl, anteiso-C17) + L-serine -> CMP + H+ + Phosphatidylserine (14-methyl-hexadecanoyl, anteiso-C17)  (cytosol)
   Genes: 6666666.58943.peg.168

81. anteisoheptadecanoyl-phosphatidylserine decarboxylase (PSDAI17), EC 4.1.1.65
   H+ + Phosphatidylserine (14-methyl-hexadecanoyl, anteiso-C17) -> CO2 + Phosphatidylethanolamine (14-methyl-hexadecanoyl, anteiso-C17)  (cytosol)
   Genes: 6666666.58943.peg.3170

82. isotetradecanoyl-glycerol-3-phosphate O-acyltransferase (G3PATI14), EC 2.3.1.15
   Glycerol 3-phosphate + H+ + fa1coa,Iso-C14:0 CoA Isotetradecanoyl-CoA -> 1-isotetradecanoyl-sn-glycerol 3-phosphate (12-methyl-tridecanoyl, iso-C14) + CoA  (cytosol)
   Genes: (6666666.58943.peg.3833 and 6666666.58943.peg.1694) or 6666666.58943.peg.3350

83. isotetradecanoyl-1-acylglycerol-3-phosphate O-acyltransferase (ACOAAGPATI14), EC 2.3.1.51
   1-isotetradecanoyl-sn-glycerol 3-phosphate (12-methyl-tridecanoyl, iso-C14) + fa1coa,Iso-C14:0 CoA Isotetradecanoyl-CoA -> CoA + H+ + 1,2-diisotetradecanoyl-sn-glycerol 3-phosphate (12-methyl-tridecanoyl, iso-C14)  (cytosol)
   Genes: 6666666.58943.peg.3798 or 6666666.58943.peg.2717

84. isotetradecanoyl-phosphatidate cytidylyltransferase (DASYNI14), EC 2.7.7.41
   CTP + H+ + 1,2-diisotetradecanoyl-sn-glycerol 3-phosphate (12-methyl-tridecanoyl, iso-C14) -> CDP-1,2-diisotetradecanoylglycerol (12-methyl-tridecanoyl, iso-C14) + Diphosphate  (cytosol)
   Genes: 6666666.58943.peg.2749

85. isotetradecanoyl-CDPdiacylglycerolsn-glycerol-3-phosphate 3-phosphatidyltransferase (PGSAI14), EC 2.7.8.5
   CDP-1,2-diisotetradecanoylglycerol (12-methyl-tridecanoyl, iso-C14) + Glycerol 3-phosphate -> CMP + H+ + Phosphatidylglycerophosphate (12-methyltridecanoyl, iso-C14)  (cytosol)
   Genes: 6666666.58943.peg.903

86. isotetradecanoyl-Phosphatidylglycerophosphate phosphohydrolase (PGPPI14), EC 3.1.3.27
   H2O + Phosphatidylglycerophosphate (12-methyltridecanoyl, iso-C14) -> Phosphatidylglycerol (12-methyltridecanoyl, iso-C14) + phosphate  (cytosol)
   Genes: 6666666.58943.peg.1183 or 6666666.58943.peg.2364

87. isotetradecanoyl-CDPdiacylglycerol-serine O-phosphatidyltransferase (PSSAI14), EC 2.7.8.8
   CDP-1,2-diisotetradecanoylglycerol (12-methyl-tridecanoyl, iso-C14) + L-serine -> CMP + H+ + Phosphatidylserine (12-methyl-tridecanoyl, iso-C14)  (cytosol)
   Genes: 6666666.58943.peg.168

88. isotetradecanoyl-phosphatidylserine decarboxylase (PSDI14), EC 4.1.1.65
   H+ + Phosphatidylserine (12-methyl-tridecanoyl, iso-C14) -> CO2 + Phosphatidylethanolamine (12-methyl-tridecanoyl, iso-C14)  (cytosol)
   Genes: 6666666.58943.peg.3170

89. isopentadecanoyl-glycerol-3-phosphate O-acyltransferase (G3PATI15), EC 2.3.1.15
   Glycerol 3-phosphate + H+ + fa3coa,Iso-C15:0 CoA Isopentadecanoyl-CoA -> 1-isopentadecanoyl-sn-glycerol 3-phosphate (13-methyl-tetradecanoyl, iso-C15) + CoA  (cytosol)
   Genes: (6666666.58943.peg.3833 and 6666666.58943.peg.1694) or 6666666.58943.peg.3350

90. isopentadecanoyl-1-acylglycerol-3-phosphate O-acyltransferase (ACOAAGPATI15), EC 2.3.1.51
   1-isopentadecanoyl-sn-glycerol 3-phosphate (13-methyl-tetradecanoyl, iso-C15) + fa3coa,Iso-C15:0 CoA Isopentadecanoyl-CoA -> CoA + H+ + 1,2-diisopentadecanoyl-sn-glycerol 3-phosphate (13-methyl-tetradecanoyl, iso-C15)  (cytosol)
   Genes: 6666666.58943.peg.3798 or 6666666.58943.peg.2717

91. isopentadecanoyl-phosphatidate cytidylyltransferase (DASYNI15), EC 2.7.7.41
   CTP + H+ + 1,2-diisopentadecanoyl-sn-glycerol 3-phosphate (13-methyl-tetradecanoyl, iso-C15) -> CDP-1,2-diisopentadecanoylglycerol (13-methyl-tetradecanoyl, iso-C15) + Diphosphate  (cytosol)
   Genes: 6666666.58943.peg.2749

92. isopentadecanoyl-CDPdiacylglycerolsn-glycerol-3-phosphate 3-phosphatidyltransferase (PGSAI15), EC 2.7.8.5
   CDP-1,2-diisopentadecanoylglycerol (13-methyl-tetradecanoyl, iso-C15) + Glycerol 3-phosphate -> CMP + H+ + Phosphatidylglycerophosphate (13-methyltetradecanoyl, iso-C15)  (cytosol)
   Genes: 6666666.58943.peg.903

93. isopentadecanoyl-Phosphatidylglycerophosphate phosphohydrolase (PGPPI15), EC 3.1.3.27
   H2O + Phosphatidylglycerophosphate (13-methyltetradecanoyl, iso-C15) -> Phosphatidylglycerol (13-methyltetradecanoyl, iso-C15) + phosphate  (cytosol)
   Genes: 6666666.58943.peg.1183 or 6666666.58943.peg.2364

94. isopentadecanoyl-CDPdiacylglycerol-serine O-phosphatidyltransferase (PSSAI15), EC 2.7.8.8
   CDP-1,2-diisopentadecanoylglycerol (13-methyl-tetradecanoyl, iso-C15) + L-serine -> CMP + H+ + Phosphatidylserine (13-methyl-tetradecanoyl, iso-C15)  (cytosol)
   Genes: 6666666.58943.peg.168

95. isopentadecanoyl-phosphatidylserine decarboxylase (PSDI15), EC 4.1.1.65
   H+ + Phosphatidylserine (13-methyl-tetradecanoyl, iso-C15) -> CO2 + Phosphatidylethanolamine (13-methyl-tetradecanoyl, iso-C15)  (cytosol)
   Genes: 6666666.58943.peg.3170

96. isohexadecanoyl-glycerol-3-phosphate O-acyltransferase (G3PATI16), EC 2.3.1.15
   Glycerol 3-phosphate + H+ + fa6coa,Iso-C16:0 CoA Isohexadecanoyl-CoA -> 1-isohexadecanoyl-sn-glycerol 3-phosphate (14-methyl-pentadecanoyl, iso-C16) + CoA  (cytosol)
   Genes: (6666666.58943.peg.3833 and 6666666.58943.peg.1694) or 6666666.58943.peg.3350

97. isohexadecanoyl-1-acylglycerol-3-phosphate O-acyltransferase (ACOAAGPATI16), EC 2.3.1.51
   1-isohexadecanoyl-sn-glycerol 3-phosphate (14-methyl-pentadecanoyl, iso-C16) + fa6coa,Iso-C16:0 CoA Isohexadecanoyl-CoA -> CoA + H+ + 1,2-diisohexadecanoyl-sn-glycerol 3-phosphate (14-methyl-pentadecanoyl, iso-C16)  (cytosol)
   Genes: 6666666.58943.peg.3798 or 6666666.58943.peg.2717

98. isohexadecanoyl-phosphatidate cytidylyltransferase (DASYNI16), EC 2.7.7.41
   CTP + H+ + 1,2-diisohexadecanoyl-sn-glycerol 3-phosphate (14-methyl-pentadecanoyl, iso-C16) -> CDP-1,2-diisohexadecanoylglycerol (14-methyl-pentadecanoyl, iso-C16) + Diphosphate  (cytosol)
   Genes: 6666666.58943.peg.2749

99. isohexadecanoyl-CDPdiacylglycerolsn-glycerol-3-phosphate 3-phosphatidyltransferase (PGSAI16), EC 2.7.8.5
   CDP-1,2-diisohexadecanoylglycerol (14-methyl-pentadecanoyl, iso-C16) + Glycerol 3-phosphate -> CMP + H+ + Phosphatidylglycerophosphate (14-methylpentadecanoyl, iso-C16)  (cytosol)
   Genes: 6666666.58943.peg.903

100. isohexadecanoyl-Phosphatidylglycerophosphate phosphohydrolase (PGPPI16), EC 3.1.3.27
   H2O + Phosphatidylglycerophosphate (14-methylpentadecanoyl, iso-C16) -> Phosphatidylglycerol (14-methylpentadecanoyl, iso-C16) + phosphate  (cytosol)
   Genes: 6666666.58943.peg.1183 or 6666666.58943.peg.2364

101. isohexadecanoyl-CDPdiacylglycerol-serine O-phosphatidyltransferase (PSSAI16), EC 2.7.8.8
   CDP-1,2-diisohexadecanoylglycerol (14-methyl-pentadecanoyl, iso-C16) + L-serine -> CMP + H+ + Phosphatidylserine (14-methyl-pentadecanoyl, iso-C16)  (cytosol)
   Genes: 6666666.58943.peg.168

102. isohexadecanoyl-phosphatidylserine decarboxylase (PSDI16), EC 4.1.1.65
   H+ + Phosphatidylserine (14-methyl-pentadecanoyl, iso-C16) -> CO2 + Phosphatidylethanolamine (14-methyl-pentadecanoyl, iso-C16)  (cytosol)
   Genes: 6666666.58943.peg.3170

103. isoheptadecanoyl-glycerol-3-phosphate O-acyltransferase (G3PATI17), EC 2.3.1.15
   Glycerol 3-phosphate + fa11coa, Iso-C17:0 CoA Isoheptadecanoyl-CoA -> 1-isoheptadecanoyl-sn-glycerol 3-phosphate (15-methyl-hexadecanoyl, iso-C17) + CoA  (cytosol)
   Genes: (6666666.58943.peg.3833 and 6666666.58943.peg.1694) or 6666666.58943.peg.3350

104. isoheptadecanoyl-1-acylglycerol-3-phosphate O-acyltransferase (ACOAAGPATI17), EC 2.3.1.51
   1-isoheptadecanoyl-sn-glycerol 3-phosphate (15-methyl-hexadecanoyl, iso-C17) + fa11coa, Iso-C17:0 CoA Isoheptadecanoyl-CoA -> CoA + 1,2-diisoheptadecanoyl-sn-glycerol 3-phosphate (15-methyl-hexadecanoyl, iso-C17)  (cytosol)
   Genes: 6666666.58943.peg.3798 or 6666666.58943.peg.2717

105. isoheptadecanoyl-phosphatidate cytidylyltransferase (DASYNI17), EC 2.7.7.41
   CTP + H+ + 1,2-diisoheptadecanoyl-sn-glycerol 3-phosphate (15-methyl-hexadecanoyl, iso-C17) -> CDP-1,2-diisoheptadecanoylglycerol (15-methyl-hexadecanoyl, iso-C17) + Diphosphate  (cytosol)
   Genes: 6666666.58943.peg.2749